Lactobacillus acetotolerans strain UBA4946 (Tjmoutinho/Lactobacillus): Lysine biosynthesis
Organism: Lactobacillus acetotolerans
3 reactions.
The model file names no subsystems; reactions are grouped by the subsystem or pathway that their identifiers have in BiGG, VMH, KEGG or MetaCyc, so a group may be only a fragment of its pathway.

reaction | equation | compartment | EC | gene rule | PMID
rxn03012 | L-2-Amino-6-oxopimelate => H2O + H+ + tetrahydrodipicolinate | cytosol | 3.5.99.- | - | -
UDP-N-acetylmuramoyl-L-alanyl-D-glutamate:(L)-meso-2,6-diaminoheptanedioate gamma-ligase (ADP-forming) | ATP + meso-2,6-Diaminopimelate + UDP-N-acetylmuramoyl-L-alanyl-D-glutamate => ADP + Phosphate + H+ + UDP-N-acetylmuramoyl-L-alanyl-D-gamma-glutamyl-meso-2-6-diaminopimelate | cytosol | 6.3.2.13 | - | -
UDP-N-acetylmuramoyl-L-alanyl-D-glutamyl-meso-2,6-diaminoheptanedioate:D-alanyl-D-alanine ligase(ADP-forming) | ATP + Ala-Ala + UDP-N-acetylmuramoyl-L-alanyl-D-gamma-glutamyl-meso-2-6-diaminopimelate => ADP + Phosphate + H+ + UDP-N-acetylmuramoyl-L-alanyl-D-glutamyl-6-carboxy-L-lysyl-D-alanyl- D-alanine | cytosol | 6.3.2.10, 6.3.2.15 | - | -